One subsystem of AGORA2 Escherichia coli KTE115, a genome-scale metabolic model of Escherichia coli KTE115, version 2.01: 31 reactions and 35 genes.

1. acyl-CoA dehydrogenase (Isobutiryl-CoA), EC 1.3.8.1
   2 isobutyryl-CoA(4-) + O2 -> 2 2-Methylprop-2-enoyl-CoA + 2 Water  (cytosol)
   Genes: A1Y1_RS22775

2. (2S)-alpha-Leucine 2,3-aminomutase
   L-leucine <-> (3R)-beta-Leucine  (cytosol)
   Genes: A1Y1_RS11745

3. dihydroxy-acid dehydratase (2,3-dihydroxy-3-methylbutanoate), EC 4.2.1.9
   (R)-2,3-Dihydroxy-3-methylbutanoate -> 3-methyl-2-oxobutanoate + Water  (cytosol)
   Genes: 1182707.3.4096.peg

4. 3-methyl-2-oxobutanoate synthase, EC 2.3.3.13, 4.1.3.12
   3-Carboxy-3-hydroxy-4-methylpentanoate + Coenzyme A + proton <-> 3-methyl-2-oxobutanoate + Acetyl-CoA + Water  (cytosol)
   Genes: 1182707.3.4847.peg

5. Valine Transaminase, EC 2.6.1.42, 2.6.1.6
   2-Oxoglutarate + L-valine <-> 3-methyl-2-oxobutanoate + L-glutamate  (cytosol)
   Genes: 1182707.3.4095_18.peg

6. Valine-pyruvate aminotransferase, reversible, EC 2.6.1.66
   Pyruvate + L-valine <-> 3-methyl-2-oxobutanoate + L-alanine  (cytosol)
   Genes: 1182707.3.3879.peg

7. Isoleucine Transaminase, EC 2.6.1.42
   2-Oxoglutarate + L-isoleucine <-> 3-methyl-2-oxopentanoate + L-glutamate  (cytosol)
   Genes: 1182707.3.4095_18.peg

8. 2-oxoisovalerate dehydrogenase (acylating; 3-methyl-2-oxopentanoate), EC 1.2.1.25
   3-methyl-2-oxopentanoate + Coenzyme A + Nicotinamide adenine dinucleotide -> 2-methylbutanoyl-CoA(4-) + Carbon dioxide + Nicotinamide adenine dinucleotide - reduced  (cytosol)

9. (S)-2-methylbutanoyl-CoA:oxygen 2,3-oxidoreductase, EC 1.3.8.1
   2 2-methylbutanoyl-CoA(4-) + O2 -> 2 2-methylcrotonoyl-CoA(4-) + 2 Water  (cytosol)
   Genes: A1Y1_RS22775

10. Leucine Transaminase, EC 2.6.1.42, 2.6.1.6, 2.6.1.67
   2-Oxoglutarate + L-leucine <-> 4-methyl-2-oxopentanoate + L-glutamate  (cytosol)
   Genes: 1182707.3.4095_18.peg

11. 2-oxoisovalerate dehydrogenase (acylating; 4-methyl-2-oxopentaoate), EC 1.2.1.25
   4-methyl-2-oxopentanoate + Coenzyme A + Nicotinamide adenine dinucleotide <-> Carbon dioxide + Isovaleryl-CoA + Nicotinamide adenine dinucleotide - reduced  (cytosol)

12. 3 hydroxyisobutyrate dehydrogenase, EC 1.1.1.31
   3-hydroxy-2-methylpropanoate + Nicotinamide adenine dinucleotide -> 2-methyl-3-oxopropanoate + proton + Nicotinamide adenine dinucleotide - reduced  (cytosol)
   Genes: A1Y1_RS03825 or A1Y1_RS11390

13. (2R,3S)-3-methylmalate:NAD+ oxidoreductase
   D-erythro-3-Methylmalate + Nicotinamide adenine dinucleotide -> 2-Oxobutanoate + Carbon dioxide + Nicotinamide adenine dinucleotide - reduced  (cytosol)
   Genes: 1182707.3.4846.peg

14. (S)-2-Aceto-2-hydroxybutanoate pyruvate-lyase (carboxylating), EC 2.2.1.6
   2-Oxobutanoate + Hydroxy ethyl Thiamin diphosphate <-> (S)-2-Aceto-2-hydroxybutanoate + Thiamine diphosphate  (cytosol)
   Genes: 1182707.3.4003_7.peg or 1182707.3.4004_6.peg or 1182707.3.4093_6.peg or 1182707.3.4094_7.peg or 1182707.3.4852_6.peg or 1182707.3.4853_7.peg

15. (S)-2-Aceto-2-hydroxybutanoate isomerase, EC 1.1.1.86, 5.4.99.3
   (S)-2-Aceto-2-hydroxybutanoate <-> (R)-3-Hydroxy-3-methyl-2-oxopentanoate  (cytosol)
   Genes: (WP_000024951.1 or A1Y1_RS04190) or (A1Y1_RS04190 or WP_000024951.1)

16. (R)-2,3-Dihydroxy-3-methylpentanoate:NADP+ oxidoreductase, EC 1.1.1.86
   (R)-2,3-Dihydroxy-3-methylpentanoate + Nicotinamide adenine dinucleotide phosphate <-> (R)-3-Hydroxy-3-methyl-2-oxopentanoate + proton + Nicotinamide adenine dinucleotide phosphate - reduced  (cytosol)
   Genes: (WP_000024951.1 or A1Y1_RS04190) or (WP_000024951.1 or A1Y1_RS04190)

17. ketol-acid reductoisomerase (2-Acetolactate), EC 1.1.1.86
   (S)-2-Aceto-2-hydroxybutanoate + proton + Nicotinamide adenine dinucleotide phosphate - reduced <-> (R)-2,3-Dihydroxy-3-methylpentanoate + Nicotinamide adenine dinucleotide phosphate  (cytosol)
   Genes: 1182707.3.4099.peg

18. Dihydroxy-acid dehydratase (2,3-dihydroxy-3-methylpentanoate), EC 4.2.1.9
   (R)-2,3-Dihydroxy-3-methylpentanoate -> 3-methyl-2-oxopentanoate + Water  (cytosol)
   Genes: 1182707.3.4096.peg

19. pyruvatethiamin diphosphate acetaldehydetransferase, EC 2.2.1.6
   proton + Pyruvate + Thiamine diphosphate -> Carbon dioxide + Hydroxy ethyl Thiamin diphosphate  (cytosol)
   Genes: ((A1Y1_RS00610 or A1Y1_RS04220 or A1Y1_RS04660) and (A1Y1_RS04215 or A1Y1_RS00605 or A1Y1_RS04665 or WP_001252744.1)) or (WP_000003820.1 or A1Y1_RS00440) or WP_000751627.1

20. 2-Acetolactate pyruvate-lyase (carboxylating), EC 2.2.1.6
   (S)-2-Acetolactate + Thiamine diphosphate <-> Hydroxy ethyl Thiamin diphosphate + Pyruvate  (cytosol)
   Genes: 1182707.3.4003_7.peg or 1182707.3.4004_6.peg or 1182707.3.4093_6.peg or 1182707.3.4094_7.peg or 1182707.3.4852_6.peg or 1182707.3.4853_7.peg

21. acetolactate synthase, EC 2.2.1.6
   proton + 2 Pyruvate -> (S)-2-Acetolactate + Carbon dioxide  (cytosol)
   Genes: WP_000751627.1

22. (S)-2-Acetolactate isomerase, EC 5.4.99.3, 1.1.1.86
   (S)-2-Acetolactate <-> 2-Oxo-3-hydroxyisovalerate  (cytosol)
   Genes: 1182707.3.4099.peg

23. ketol-acid reductoisomerase (2,3-dihydroxy-3-methylbutanoate), EC 1.1.1.86
   (R)-2,3-Dihydroxy-3-methylbutanoate + Nicotinamide adenine dinucleotide phosphate <-> 2-Oxo-3-hydroxyisovalerate + proton + Nicotinamide adenine dinucleotide phosphate - reduced  (cytosol)
   Genes: 1182707.3.4099.peg

24. ketol-acid reductoisomerase (2,3-dihydroxy-3-methylbutanoate), EC 1.1.1.86
   (R)-2,3-Dihydroxy-3-methylbutanoate + Nicotinamide adenine dinucleotide phosphate <-> (S)-2-Acetolactate + proton + Nicotinamide adenine dinucleotide phosphate - reduced  (cytosol)
   Genes: 1182707.3.4099.peg

25. Lipoamide synthase, EC 1.2.4.1
   S-Acetyldihydrolipoamide + Thiamine diphosphate -> Hydroxy ethyl Thiamin diphosphate + lipoamide  (cytosol)
   Genes: WP_000003820.1 or A1Y1_RS00440

26. 3-isopropylmalate dehydrogenase (EC 1.1.1.85)
   3-Carboxy-2-hydroxy-4-methylpentanoate + Nicotinamide adenine dinucleotide <-> 3-Carboxy-4-methyl-2-oxopentanoate + proton + Nicotinamide adenine dinucleotide - reduced  (cytosol)
   Genes: 1182707.3.4846.peg

27. 2-Oxo-4-methyl-3-carboxypentanoate decarboxylation, EC 1.1.1.85
   3-Carboxy-4-methyl-2-oxopentanoate + proton -> 4-methyl-2-oxopentanoate + Carbon dioxide  (cytosol)

28. 3-isopropylmalate dehydratase, EC 4.2.1.33
   3-Carboxy-2-hydroxy-4-methylpentanoate <-> 2-Isopropylmaleate + Water  (cytosol)
   Genes: 1182707.3.4844_16.peg or 1182707.3.4845_15.peg

29. 2-isopropylmalate hydratase, EC 4.2.1.33
   2-Isopropylmaleate + Water <-> 3-Carboxy-3-hydroxy-4-methylpentanoate  (cytosol)
   Genes: 1182707.3.4844_16.peg or 1182707.3.4845_15.peg

30. 2-Methylacetyl-CoA thiolase, EC 2.3.1.16
   2-methylacetoacetyl-CoA(4-) + Coenzyme A -> Acetyl-CoA + Propanoyl-CoA  (cytosol)
   Genes: A1Y1_RS11950 or WP_000531924.1 or A1Y1_RS11385 or A1Y1_RS03830 or WP_001596368.1

31. (2R,3S)-2-methylmalyl-CoA hydro-lyase (2-methylfumaryl-CoA-forming)
   L-erythro-3-Methylmalyl-CoA <-> Water + proton + Mesaconyl-CoA  (cytosol)
   Genes: A1Y1_RS03825 or A1Y1_RS11390

Subsystem: Valine, leucine, and isoleucine metabolism